Starch and sucrose metabolism in Alistipes finegoldii DSM 17242
Subsystem of . (ModelSEED/MicrobiomeNotebooks), a genome-scale metabolic model of Alistipes finegoldii DSM 17242. It holds 9 reactions and 21 genes.
The model file names no subsystems; reactions are grouped by the subsystem or pathway that their identifiers have in BiGG, VMH, KEGG or MetaCyc, so a group may be only a fragment of its pathway.

reaction | equation | compartment | EC | gene rule | PMID
beta-D-Glucose 1-phosphate 1,6-phosphomutase | beta-D-Glucose 1-phosphate <=> beta-D-Glucose 6-phosphate | cytosol | 5.4.2.6 | LHJMMB_14920 | -
Maltodextrin glucosidase (maltotriose) | H2O + Amylotriose <=> D-Glucose + Maltose | cytosol | 2.4.1.8, 3.2.1.20 | LHJMMB_12605 | -
Amylomaltase (maltotetraose) | Maltose + Maltotetraose <=> D-Glucose + Maltopentaose | cytosol | 2.4.1.25, 2.4.1.8, 3.2.1.20 | LHJMMB_09650 or LHJMMB_11710 | -
Amylomaltase (maltopentaose) | Maltose + Maltopentaose <=> D-Glucose + Maltohexaose | cytosol | 2.4.1.25, 2.4.1.8, 3.2.1.20 | LHJMMB_09650 or LHJMMB_11710 | -
Amylomaltase (maltotriose) | Maltose + Amylotriose <=> D-Glucose + Maltotetraose | cytosol | 2.4.1.25, 2.4.1.8, 3.2.1.20 | LHJMMB_09650 or LHJMMB_11710 | -
alpha,alpha-Trehalose glucohydrolase | H2O + TRHL <=> 2 D-Glucose | cytosol | 3.2.1.28 | LHJMMB_08285 or LHJMMB_13250 or LHJMMB_08285 | -
maltose glucohydrolase | H2O + Maltose => 2 D-Glucose | cytosol | 3.2.1.20 | LHJMMB_02080 or LHJMMB_05330 or LHJMMB_08310 or LHJMMB_09595 or LHJMMB_10410 or LHJMMB_12240 or LHJMMB_12605 | -
UDP-D-glucuronate carboxy-lyase (UDP-D-xylose-forming) | H+ + UDPglucuronate => CO2 + UDP-xylose | cytosol | 4.1.1.35 | LHJMMB_06495 | -
cellobiose glucohydrolase | H2O + CELB => 2 D-Glucose | cytosol | 3.2.1.21, 3.2.1.74 | LHJMMB_00385 or LHJMMB_05295 or LHJMMB_05310 or LHJMMB_05315 or LHJMMB_07900 or LHJMMB_07985 or LHJMMB_11675 or LHJMMB_13225 | -

Genes: LHJMMB_02080, LHJMMB_05330, LHJMMB_08310, LHJMMB_09595, LHJMMB_10410, LHJMMB_12240, LHJMMB_12605, LHJMMB_09650, LHJMMB_11710, LHJMMB_14920, LHJMMB_06495, LHJMMB_00385, LHJMMB_05295, LHJMMB_05310, LHJMMB_05315, LHJMMB_07900, LHJMMB_07985, LHJMMB_11675, LHJMMB_13225, LHJMMB_08285, LHJMMB_13250